A KEGG organism pathway
Organism: Candidatus Arthromitus sp. SFB-mouse-Yit (Prokaryotes > Bacteria > Clostridia > Neoarthromitus)
Projected from a reference pathway through KEGG orthologs, so not all of it need apply to this organism.

[Genes]
eno (MOUSESFB_0178): phosphopyruvate hydratase [K01689; EC 4.2.1.11]
pnpA (MOUSESFB_0697): polyribonucleotide nucleotidyltransferase [K00962; EC 2.7.7.8]
rnr (MOUSESFB_0183): ribonuclease R [K12573; EC 3.1.13.1]
rho (MOUSESFB_1195): transcription termination factor Rho [K03628]
MOUSESFB_0705: phosphodiesterase [K18682; EC 3.1.-.-]
MOUSESFB_0779: beta-lactamase domain-containing protein [K12574; EC 3.1.-.-]
pfkA2 (MOUSESFB_0083): 6-phosphofructokinase [K00850; EC 2.7.1.11]
dnaK (MOUSESFB_0876): chaperone protein DnaK [K04043]
groL (MOUSESFB_0412): chaperonin GroEL [K04077; EC 5.6.1.7]

Name of this pathway: RNA degradation - Candidatus Arthromitus sp. SFB-mouse-Yit
KEGG pathway asm03018
Class: Genetic Information Processing > Folding, sorting and degradation
